AGORA2 Bifidobacterium animalis subsp animalis ATCC 25527: Sulfur metabolism
Organism: Bifidobacterium animalis subsp animalis ATCC 25527
6 reactions and 9 genes.

reaction | equation | compartment | EC | gene rule | PMID
ACOASL: S-Alkyl-L-cysteine S-oxide alkyl-sulfenate-lyase | S-Alkyl-L-cysteine S-oxide <=> 2-aminoacrylic acid + Alkyl sulfenate | cytosol | - | BANAN_RS05315 | -
H2O2OR: thiol-containing-reductant:hydroperoxide oxidoreductase | 2 Aryl thiol + Hydroperoxide <=> H2O + alcohol + Oxidized thiol-containing reductant (R-S-S-R) | cytosol | - | WP_014697737.1 or WP_014697706.1 or WP_014697355.1 | -
MESAAOR: 2-mercaptoethanesulfonate,acetoacetate:NADP+ oxidoreductase | Acetoacetate + Coenzyme M + NADP+ <=> CO2 + NADPH + 2-(2-Oxopropylthio)ethanesulfonate | cytosol | - | WP_014698363.1 | -
MPTGPH: S-Methyl-3-phospho-1-thio-D-glycerate phosphohydrolase | H2O + S-Methyl-3-phospho-1-thio-D-glycerate <=> H+ + S-Methyl-1-thio-D-glycerate + phosphate | cytosol | - | BANAN_RS04005 | -
TRDRr: Thioredoxin reductase (EC 1.8.1.9) | H+ + NADPH + Oxidized thioredoxin <=> NADP+ + Reduced thioredoxin | cytosol | 1.8.1.9 | BANAN_RS07875 or WP_014697707.1 | -
TSULST: Thiosulfate thiol sulfurtransferase | 2 Reduced glutathione + thiosulfate(2-) <=> Oxidized glutathione + Hydrogen sulfide + Sulfite | cytosol | - | WP_014697762.1 | -